IAI1 (PaulineGHG/aucomana): glycolysis V (Pyrococcus)
Organism: an organism or community that the file does not name
7 reactions and 15 genes.

1. putative enolase/dehydratase
   2-phospho-D-glycerate <=> H2O + phosphoenolpyruvate  (cytosol)
   Genes: (ECIAI1_4169) or (ECIAI1_2887) or (ECIAI1_1631)

2. pyruvate kinase I
   H+ + phosphoenolpyruvate + ADP => pyruvate + ATP  (cytosol)
   Genes: (ECIAI1_1728) or (ECIAI1_1927)

3. phosphoenolpyruvate synthase
   H2O + ATP + pyruvate <=> 2 H+ + phosphate + phosphoenolpyruvate + AMP  (cytosol)
   Genes: ECIAI1_1756

4. phosphoglyceromutase 1
   2-phospho-D-glycerate <=> 3-phospho-D-glycerate  (cytosol)
   Genes: (ECIAI1_3785) or (ECIAI1_0723) or (ECIAI1_4620)

5. fructose-bisphosphate aldolase class I
   β-D-fructose 1,6-bisphosphate <=> glycerone phosphate + D-glyceraldehyde 3-phosphate  (cytosol)
   Genes: (ECIAI1_2171) or (ECIAI1_3045) or (ECIAI1_2170) or (ECIAI1_1836)

6. triosephosphate isomerase
   D-glyceraldehyde 3-phosphate <=> glycerone phosphate  (cytosol)
   Genes: ECIAI1_4124

7. glucosephosphate isomerase
   D-glucopyranose 6-phosphate <=> β-D-fructofuranose 6-phosphate  (cytosol)
   Genes: ECIAI1_4250